# Cardiolipin Biosynthesis CL(10:0/13:0/i-16:0/18:2(9Z,11Z)) (SMP0177330, PW179022)

Organism: Homo sapiens
Category: Metabolic

## Summary
Cardiolipin (CL) is an important component of the inner mitochondrial membrane where it constitutes about 20% of the total lipid composition. It is essential for the optimal function of numerous enzymes that are involved in mitochondrial energy metabolism (Wikipedia). Cardiolipin biosynthesis occurs mainly in the mitochondria, but there also exists an alternative synthesis route for CDP-diacylglycerol that takes place in the endoplasmic reticulum. This second route may supplement this pathway. All membrane-localized enzymes are coloured dark green in the image. First, dihydroxyacetone phosphate (or glycerone phosphate) from glycolysis is used by the cytosolic enzyme glycerol-3-phosphate dehydrogenase [NAD(+)] to synthesize sn-glycerol 3-phosphate. Second, the mitochondrial outer membrane enzyme glycerol-3-phosphate acyltransferase esterifies an acyl-group to the sn-1 position of sn-glycerol 3-phosphate to form 1-acyl-sn-glycerol 3-phosphate (lysophosphatidic acid or LPA). Third, the enzyme 1-acyl-sn-glycerol-3-phosphate acyltransferase converts LPA into phosphatidic acid (PA or 1,2-diacyl-sn-glycerol 3-phosphate) by esterifying an acyl-group to the sn-2 position of the glycerol backbone. PA is then transferred to the inner mitochondrial membrane to continue cardiolipin synthesis. Fourth, magnesium-dependent phosphatidate cytidylyltransferase catalyzes the conversion of PA into CDP-diacylglycerol. Fifth, CDP-diacylglycerol--glycerol-3-phosphate 3-phosphatidyltransferase synthesizes phosphatidylglycerophosphate (PGP). Sixth, phosphatidylglycerophosphatase and protein-tyrosine phosphatase dephosphorylates PGP to form phosphatidylglycerol (PG). Last, cardiolipin synthase catalyzes the synthesis of cardiolipin by transferring a phosphatidyl group from a second CDP-diacylglycerol to PG. It requires a divalent metal cation cofactor.

## Reactions among these elements
1. Dihydroxyacetone phosphate + NADH => Glycerol 3-phosphate + NAD; catalyst: Glycerol-3-phosphate dehydrogenase [NAD(+)], cytoplasmic (GPD1)
2. Decanoyl-CoA + Glycerol 3-phosphate => Coenzyme A + LysoPA(10:0/0:0); catalyst: Glycerol-3-phosphate acyltransferase (GPAM), glycerol-3-phosphate acyltransferase
3. LysoPA(10:0/0:0) + Tridecanoyl-CoA => Coenzyme A + PA(10:0/13:0); catalyst: 1-Acyl-sn-glycerol-3-phosphate acyltransferase epsilon

## Proteins
Glycerol-3-phosphate dehydrogenase [NAD(+)], cytoplasmic (GPD1, P21695); 1-Acyl-sn-glycerol-3-phosphate acyltransferase epsilon (AGPAT5, Q9NUQ2); Phosphatidate cytidylyltransferase 2 (CDS2, O95674); CDP-diacylglycerol--glycerol-3-phosphate 3-phosphatidyltransferase, mitochondrial (PGS1, Q32NB8); Phosphatidylglycerophosphatase and protein-tyrosine phosphatase 1 (PTPMT1, Q8WUK0); Cardiolipin synthase (CRLS1, Q9UJA2); Glycerol-3-phosphate acyltransferase

## Genes in the diagram
GPAM

## Metabolites
CDP-DG(i-16:0/18:2(9Z,11Z)); Coenzyme A; Cytidine monophosphate; Cytidine triphosphate; Decanoyl-CoA; Dihydroxyacetone phosphate; Glycerol 3-phosphate; Hydrogen Ion; LysoPA(10:0/0:0); NAD; NADH; PA(10:0/13:0); PG(16:0/16:0); Phosphate; Pyrophosphate; Tridecanoyl-CoA; Water

## References
PMID 16678169, PMID 21173190, PMID 22409430, PMID 16460752, PMID 24549054, PMID 7772607, PMID 14702039, PMID 17974005